Alanine and Aspartate Metabolism in Ralstonia pseudosolanacearum GMI1000
Subsystem of Draft network from ecol, a genome-scale metabolic model of Ralstonia pseudosolanacearum GMI1000. It holds 5 reactions and 7 genes.
The model file names no subsystems; reactions are grouped by the subsystem or pathway that their identifiers have in BiGG, VMH, KEGG or MetaCyc, so a group may be only a fragment of its pathway.

reaction | equation | compartment | EC | gene rule | PMID
ALATA_L: L-alanine transaminase | L-Alanine + 2-Oxoglutarate ⇌ L-Glutamate + Pyruvate | cytoplasm | 2.6.1.2 | (RSc1096) or (RSc1326) | -
ALAR: alanine racemase | L-Alanine ⇌ D-Alanine | cytoplasm | 5.1.1.1 | (no_ortholog) or (RSc1371) | -
DAAD: D-Amino acid dehydrogenase | D-Alanine + H2O + Flavin adenine dinucleotide oxidized → Ammonium + Pyruvate + Flavin adenine dinucleotide reduced | cytoplasm | 1.4.99.1 | RSc0926 | -
ASNN: L-asparaginase | H2O + L-Asparagine → L-Aspartate + Ammonium | cytoplasm | 3.5.1.1 | (no_ortholog) or (RSc1378) | -
ASNNpp: L-asparaginase | L-Asparagine + H2O → L-Aspartate + Ammonium | periplasm | 3.5.1.1 | RSc1306 | -

Genes: RSc1096, RSc1326, no_ortholog, RSc1371, RSc1378, RSc1306, RSc0926